Nicotinate and nicotinamide metabolism in an organism or community that the file does not name
Subsystem of AAA027M14 (celawson87/reverseEcology), a genome-scale metabolic model of an organism or community that the file does not name. It holds 5 reactions and 6 genes.
The model file names no subsystems; reactions are grouped by the subsystem or pathway that their identifiers have in BiGG, VMH, KEGG or MetaCyc, so a group may be only a fragment of its pathway.

1. L-aspartate oxidase (rxn00338_c), EC 1.4.3.16
   O2 + L-Aspartate → H2O2 + H+ + Iminoaspartate  (cytosol)
   Genes: AAA027M14_CDS_98

2. Nicotinate D-ribonucleoside:orthophosphate ribosyltransferase (rxn01647_c), EC 2.4.2.1
   Phosphate + Nicotinate D-ribonucleoside ⇌ Niacin + Ribose 1-phosphate  (cytosol)
   Genes: AAA027M14_CDS_187

3. N-Ribosylnicotinamide:orthophosphate ribosyltransferase (rxn01646_c), EC 2.4.2.1
   Phosphate + N-Ribosylnicotinamide ⇌ Nicotinamide + Ribose 1-phosphate  (cytosol)
   Genes: AAA027M14_CDS_187

4. NADPH:NAD+ oxidoreductase (B-specific) (rxn00083_c), EC 1.6.1.1, 1.6.1.2, 1.6.1.3
   NAD + NADPH ⇌ NADH + NADP  (cytosol)
   Genes: (AAA027M14_CDS_354 or AAA027M14_CDS_353) or AAA027M14_CDS_352

5. Nicotinate-nucleotide:pyrophosphate phosphoribosyltransferase (rxn02402_c), EC 2.4.2.19
   2 H+ + PRPP + Quinolinate → CO2 + PPi + Nicotinate ribonucleotide  (cytosol)
   Genes: AAA027M14_CDS_99

Genes: AAA027M14_CDS_98, AAA027M14_CDS_187, AAA027M14_CDS_354, AAA027M14_CDS_353, AAA027M14_CDS_352, AAA027M14_CDS_99